One subsystem of Bifidobacterium_bifidum (ChildrenGutMicrobialGEMs), a genome-scale metabolic model of Bifidobacterium bifidum: 6 reactions.

1. Isocitrate:NADP+ oxidoreductase (decarboxylating), EC 1.1.1.42
   NADP + Isocitrate <-> H+ + Oxalosuccinate + NADPH  (cyrosol)

2. Oxalosuccinate:NADP+ oxidoreductase (decarboxylating), EC 1.1.1.42
   H+ + Oxalosuccinate -> CO2 + 2-Oxoglutarate  (cyrosol)

3. isocitrate hydro-lyase, EC 4.2.1.3
   Isocitrate <-> H2O + cis-Aconitate  (cyrosol)

4. citrate hydro-lyase, EC 4.2.1.3
   Citrate <-> H2O + cis-Aconitate  (cyrosol)

5. Citrate oxaloacetate-lyase ((pro-3S)-CH2COO- -> acetyl-CoA), EC 2.3.3.1
   Acetyl-CoA + H2O + Oxaloacetate -> H+ + CoA + Citrate  (cyrosol)

6. Succinate:CoA ligase (ADP-forming), EC 6.2.1.4
   ATP + CoA + Succinate <-> ADP + Phosphate + Succinyl-CoA  (cyrosol)

Subsystem: Citrate cycle (TCA cycle)